AGORA2 Escherichia coli KTE103: Methionine and cysteine metabolism
Organism: Escherichia coli KTE103
28 reactions and 38 genes.

- L-homoserine + Succinyl-CoA => CoA + O-Succinyl-L-homoserine in the cytosol. homoserine O-succinyltransferase (EC 2.3.1.46), encoded by 1182702.3.242.peg.
- L-cysteine + O-Succinyl-L-homoserine <=> L-cystathionine + H+ + Succinate in the cytosol. O-succinylhomoserine lyase reversible (EC 4.2.99.9), encoded by A1WQ_RS23315 or WP_001295694.1.
- L-cystathionine + H2O => L-homocysteine + Ammonium + Pyruvate in the cytosol. cystathionine b-lyase (EC 4.4.1.8), encoded by 1182702.3.4158_18.peg.
- L-homocysteine + L-serine => L-cystathionine + H2O in the cytosol. Cystathionine Beta-Synthase (EC 4.2.1.22), encoded by 1182702.3.3427_5.peg or 1182702.3.3435_7.peg.
- 5-Methyltetrahydrofolate + L-homocysteine => H+ + L-methionine + 5,6,7,8-Tetrahydrofolate in the cytosol. Methionine Synthase (EC 2.1.1.13), encoded by 1182702.3.248.peg.
- ATP + H2O + L-methionine => S-Adenosyl-L-methionine + phosphate + Diphosphate in the cytosol. Methionine Adenosyltransferase (EC 2.5.1.6), encoded by A1WQ_RS28705 or A1WQ_RS05660.
- 5 Methyltetrahydropteroyltri L glutamate + S-Adenosyl-L-homocysteine + H+ <=> S-Adenosyl-L-methionine + Tetrahydropteroyltri L glutamate in the cytosol. Methyltransferase (EC 2.1.1.-), encoded by A1WQ_RS01040 or WP_000153907.1.
- S-Adenosyl-L-methionine + (S)-Coclaurine <=> S-Adenosyl-L-homocysteine + H+ + (S)-N-Methylcoclaurine in the cytosol. S-adenosyl-L-methionine:(S)-coclaurine-N-methyltransferase, encoded by WP_001286603.1 or A1WQ_RS13135.
- S-Adenosyl-L-homocysteine + H2O <=> Adenine + S-Ribosyl-L-homocysteine in the cytosol. S-adenosylhomocysteine nucleosidase reversible (EC 3.2.2.9), encoded by A1WQ_RS20135 and A1WQ_RS20135.
- S-Ribosyl-L-homocysteine => 4,5-dihydroxy-2,3-pentanedione + L-homocysteine in the cytosol. S-ribosylhomocysteine cleavage enzyme (EC 4.4.1.21), encoded by A1WQ_RS06825 or WP_001130211.1.
- 5 Methyltetrahydropteroyltri L glutamate + L-homocysteine => L-methionine + Tetrahydropteroyltri L glutamate in the cytosol. 5 methyltetrahydropteroyltriglutamate homocysteine S methyltransferase (EC 2.1.1.14), encoded by 1182702.3.4992_18.peg.
- H2O + L-methionine => 2-Oxobutanoate + Methanethiol + Ammonium in the cytosol. methionine g lyase (EC 4.4.1.11), encoded by A1WQ_RS11310.
- H2O + O-Succinyl-L-homoserine <=> 2-Oxobutanoate + H+ + Ammonium + Succinate in the cytosol. O-succinylhomoserine lyase (elimination), reversible (EC 4.2.99.9), encoded by A1WQ_RS23315 or WP_001295694.1.
- L-methionine <=> 2-Aminobut-2-enoate + Methanethiol in the cytosol. L-methionine methanethiol-lyase, encoded by A1WQ_RS11310.
- L-Methionine Sulfoxide + Reduced thioredoxin <=> H2O + L-methionine + Oxidized thioredoxin in the cytosol. L-methionine-S-oxide reductase, reversible (EC 1.8.4.13, 1.8.4.14), encoded by A1WQ_RS21880.
- O-Acetyl-L-serine + Reduced thioredoxin + thiosulfate(2-) <=> Acetate + L-cysteine + H+ + Sulfite + Oxidized thioredoxin in the cytosol. cysteine synthase (Thiosulfate) (EC 2.5.1.47), encoded by A1WQ_RS08275.
- L-cysteine + H2O => Hydrogen sulfide + Ammonium + Pyruvate in the cytosol. Cysteine Desulfhydrase (EC 4.4.1.1), encoded by A1WQ_RS04925 or WP_000763931.1.
- O-Acetyl-L-serine + Hydrogen sulfide => Acetate + L-cysteine + H+ in the cytosol. cysteine synthase (EC 2.5.1.47), encoded by 1182702.3.3427_5.peg or 1182702.3.3435_7.peg.
- O-Acetyl-L-homoserine + L-cysteine => Acetate + L-cystathionine + H+ in the cytosol. O-Acetyl-L-homoserine succinate-lyase (adding cysteine) (EC 2.5.1.48), encoded by 1182702.3.173.peg.
- 3-Sulfolactate <=> H+ + Pyruvate + Sulfite in the cytosol. 3-sulfolactate bisulfite-lyase, encoded by WP_001237796.1 or A1WQ_RS12590.
- 3-mercaptopyruvate + Sulfite => Pyruvate + thiosulfate(2-) in the cytosol. 3-Mercaptopyruvate:Cyanide Sulfurtransferase (EC 2.8.1.2), encoded by A1WQ_RS17185 or WP_000951213.1.
- 3 S-Adenosyl-L-methionine <=> 3 5-Methylthioadenosine + 4 H+ + Nicotianamine in the cytosol. S-adenosyl-L-methionine:S-adenosyl-L-methionine 3-amino-3-carboxypropyltransferase, encoded by A1WQ_RS08275.
- 3-Mercaptolactate + NAD+ <=> H+ + 3-mercaptopyruvate + NADH in the cytosol. 3-Mercaptolactate:NAD+ Oxidoreductase (EC 1.1.1.27), encoded by A1WQ_RS02120.
- hydrogen cyanide + 3-mercaptopyruvate => H+ + Pyruvate + thiocyanate in the cytosol. 3-Mercaptopyruvate Sulfurtransferase (EC 2.8.1.2), encoded by A1WQ_RS17185 or WP_000951213.1.
- Phosphoadenosine phosphosulfate + Reduced thioredoxin => 2 H+ + adenosine 3,5-bismonophosphate(4-) + Sulfite + Oxidized thioredoxin in the cytosol. RE3009C, encoded by (A1WQ_RS06440 and unknown gene) or (WP_016245348.1 or WP_000213028.1).
- Acetyl-CoA + L-serine => O-Acetyl-L-serine + CoA in the cytosol. Serine acetyltransferase (EC 2.3.1.30), encoded by 1182702.3.1030_4.peg or 1182702.3.4779_1.peg.
- 2-keto-4-methylthiobutyrate + L-glutamate => 2-Oxoglutarate + L-methionine in the cytosol. 2-keto-4-methylthiobutyrate transamination (EC 2.6.1.5, 2.6.1.57), encoded by A1WQ_RS18010.
- L-serine => Ammonium + Pyruvate in the cytosol. L-Serine Ammonia-Lyase Ec:4.3.1.17, encoded by WP_000624298.1 or ((A1WQ_RS04435 or A1WQ_RS06270 or A1WQ_RS11825) and (A1WQ_RS11825 or A1WQ_RS06270 or A1WQ_RS04435)).

Genes: A1WQ_RS01040, WP_000153907.1, A1WQ_RS20135, WP_001286603.1, A1WQ_RS13135, A1WQ_RS08275, A1WQ_RS04925, WP_000763931.1, 1182702.3.3427_5.peg, 1182702.3.3435_7.peg, 1182702.3.4158_18.peg, A1WQ_RS17185, WP_000951213.1, 1182702.3.242.peg, A1WQ_RS02120, A1WQ_RS28705, A1WQ_RS05660, 1182702.3.173.peg, A1WQ_RS11310, 1182702.3.248.peg, A1WQ_RS21880, 1182702.3.4992_18.peg, A1WQ_RS06440, WP_016245348.1, WP_000213028.1, A1WQ_RS06825, WP_001130211.1, 1182702.3.1030_4.peg, 1182702.3.4779_1.peg, A1WQ_RS23315, WP_001295694.1, WP_001237796.1, A1WQ_RS12590, A1WQ_RS18010, WP_000624298.1, A1WQ_RS04435, A1WQ_RS06270, A1WQ_RS11825